One subsystem of Path2Models BMID000000142277, a genome-scale metabolic model of Lactococcus lactis subsp. cremoris UC509.9: 1 reaction and 1 gene.
The model assigns no subsystems; reactions are grouped by the KEGG pathway of their KEGG reaction, so a group may be only a fragment of its pathway. Arrows are two-way because the pipeline did not curate directions.

reaction | equation | compartment | EC | gene rule | PMID
Acetyl-CoA:acetyl-CoA C-acetyltransferase | CoA + acetoacetyl-CoA(4-) ⇌ 2 acetyl-CoA(4-) | intracellular | 2.3.1.16, 2.3.1.9 | uc509_1526 | -

Subsystem: Lysine degradation